One subsystem of AGORA2 Salmonella enterica subsp enterica serovar Enteritidis str CDC 2010K 1441, a genome-scale metabolic model of Salmonella enterica subsp enterica serovar Enteritidis str CDC 2010K 1441, version 2.01: 11 reactions and 2 genes.

1. 5-aminosalicylic acid acetylation
   5-Aminosalicylic Acid (Mesalamine) + Acetyl-CoA -> N-Acetyl-5-Aminosalicylic Acid + CoA  (cytosol)
   Genes: 882878.3.3271_48.peg

2. Chloramphenicol Microbiota nitroreduction, periplasmatic
   Chloramphenicol [periplasm] + H+ [cytosol] + NADPH [cytosol] <-> H2O [cytosol] + NADP+ [cytosol] + Nitrosochloramphenicol [periplasm]

3. Cytochrome Cbb3 oxidase (Ubiquinol), periplasmatic
   4 H+ [cytosol] + 0.5 O2 [cytosol] + Ubiquinol-8 [cytosol] -> H2O [cytosol] + 4 H+ [periplasm] + Ubiquinone-8 [cytosol]

4. Clonazepam Microbiota nitroreduction, periplasmatic
   Clonazepam [periplasm] + 3 H+ [cytosol] + 3 NADPH [cytosol] <-> 7-Aminoclonazepam [periplasm] + 2 H2O [cytosol] + 3 NADP+ [cytosol]

5. Cytosine Deaminase (5-Fluorocytosine)
   5-Fluorocytosine + H2O + H+ -> 5-Fluorouracil + Ammonium  (cytosol)
   Genes: 882878.3.704.peg

6. H+/K+ Gastric/Non-Gastric P-ATPase And ABC ATPase, periplasmatic, EC 3.6.3.10, 3.6.3.12
   ATP [cytosol] + H2O [cytosol] + potassium [periplasm] -> ADP [cytosol] + H+ [periplasm] + potassium [cytosol] + phosphate [cytosol]

7. 5-aminosalicylic acid acetylation
   Acetyl-CoA + Isoniazid <-> N-Acetylisoniazid + CoA  (cytosol)
   Genes: 882878.3.3271_48.peg

8. Nitrazepam Microbiota nitroreduction, periplasmatic
   3 H+ [periplasm] + 3 NADPH [cytosol] + Nitrazepam, Benzalin, Neozepam [periplasm] <-> 7-Amino Nitrozepam [periplasm] + 2 H2O [periplasm] + 3 NADP+ [cytosol]

9. Selenate reductase (2-demethylmenaquinone), periplasmatic
   2-Demethylmenaquinol 8 [cytosol] + selenate [periplasm] -> 2-Demethylmenaquinone 8 [cytosol] + H2O [periplasm] + selenite [periplasm]

10. Selenate reductase (Menaquinol), periplasmatic
   Menaquinol 8 [cytosol] + selenate [periplasm] -> H2O [periplasm] + Menaquinone 8 [cytosol] + selenite [periplasm]

11. NAD(P) transhydrogenase, periplasmatic, EC 1.6.1.1
   2 H+ [periplasm] + NADH [cytosol] + NADP+ [cytosol] -> 2 H+ [cytosol] + NAD+ [cytosol] + NADPH [cytosol]

Genes: 882878.3.3271_48.peg, 882878.3.704.peg

Subsystem: Drug metabolism